One subsystem of AAA028G02Balanced (celawson87/reverseEcology), a genome-scale metabolic model of an organism or community that the file does not name: 9 reactions and 2 genes.

- H2O + Methacrylyl-CoA <=> (S)-3-Hydroxyisobutyryl-CoA in the cytoplasm. (S)-3-Hydroxyisobutyryl-CoA hydro-lyase (EC 4.2.1.17), encoded by AAA028G02_AnnotatedGenome.CDS.1647 or AAA028G02_AnnotatedGenome.CDS.2053.
- (S)-3-Hydroxytetradecanoyl-CoA <=> H2O + (2E)-Tetradecenoyl-CoA in the cytoplasm. (S)-3-Hydroxytetradecanoyl-CoA hydro-lyase (EC 4.2.1.17, 4.2.1.74), encoded by AAA028G02_AnnotatedGenome.CDS.1647 or AAA028G02_AnnotatedGenome.CDS.2053.
- (S)-Hydroxydecanoyl-CoA <=> H2O + (2E)-Decenoyl-CoA in the cytoplasm. (S)-Hydroxydecanoyl-CoA hydro-lyase (EC 4.2.1.17, 4.2.1.74), encoded by AAA028G02_AnnotatedGenome.CDS.1647 or AAA028G02_AnnotatedGenome.CDS.2053.
- (S)-3-Hydroxydodecanoyl-CoA <=> H2O + (2E)-Dodecenoyl-CoA in the cytoplasm. (S)-3-Hydroxydodecanoyl-CoA hydro-lyase (EC 4.2.1.17, 4.2.1.74), encoded by AAA028G02_AnnotatedGenome.CDS.1647 or AAA028G02_AnnotatedGenome.CDS.2053.
- (S)-3-Hydroxybutyryl-CoA <=> Crotonyl-CoA + H2O in the cytoplasm. (S)-3-Hydroxybutanoyl-CoA hydro-lyase (EC 4.2.1.17), encoded by AAA028G02_AnnotatedGenome.CDS.1647 or AAA028G02_AnnotatedGenome.CDS.2053.
- (S)-Hydroxyhexanoyl-CoA <=> H2O + (2E)-Hexenoyl-CoA in the cytoplasm. (S)-Hydroxyhexanoyl-CoA hydro-lyase (EC 4.2.1.17, 4.2.1.74), encoded by AAA028G02_AnnotatedGenome.CDS.1647 or AAA028G02_AnnotatedGenome.CDS.2053.
- 2-methyl-3-hydroxy-butyryl-CoA <=> H2O + Tiglyl-CoA in the cytoplasm. (2S,3S)-3-Hydroxy-2-methylbutanoyl-CoA hydro-liase (EC 4.2.1.17), encoded by AAA028G02_AnnotatedGenome.CDS.1647 or AAA028G02_AnnotatedGenome.CDS.2053.
- (S)-3-Hydroxyhexadecanoyl-CoA <=> H2O + (2E)-Hexadecenoyl-CoA in the cytoplasm. (S)-3-Hydroxyhexadecanoyl-CoA hydro-lyase (EC 4.2.1.17, 4.2.1.74), encoded by AAA028G02_AnnotatedGenome.CDS.1647 or AAA028G02_AnnotatedGenome.CDS.2053.
- (S)-Hydroxyoctanoyl-CoA <=> H2O + (2E)-Octenoyl-CoA in the cytoplasm. (S)-Hydroxyoctanoyl-CoA hydro-lyase (EC 4.2.1.17, 4.2.1.74), encoded by AAA028G02_AnnotatedGenome.CDS.1647 or AAA028G02_AnnotatedGenome.CDS.2053.

Genes: AAA028G02_AnnotatedGenome.CDS.1647, AAA028G02_AnnotatedGenome.CDS.2053

Subsystem: Anaerobic benzoate metabolism|Isoleucine degradation|Acetyl-CoA fermentation to Butyrate|Polyhydroxybutyrate metabolism|Fatty acid degradation regulons|Butanol Biosynthesis|Carbonate Biomineralization|n-Phenylalkanoic acid degradation|Valine degradation